One subsystem of Lactobacillus coleohominis 101-4-CHN (Tjmoutinho/Lactobacillus), a genome-scale metabolic model of Limosilactobacillus coleohominis: 3 reactions and 2 genes.
The model file names no subsystems; reactions are grouped by the subsystem or pathway that their identifiers have in BiGG, VMH, KEGG or MetaCyc, so a group may be only a fragment of its pathway.

- NAD + BDOH ⇌ NADH + H+ + ACTN in the cytosol. (R,R)-Butane-2,3-diol:NAD+ oxidoreductase (EC 1.1.1.4), encoded by 575594_._3_._peg_._862.
- ACTN ⇌ (S)-Acetoin in the cytosol. (R)-Acetoin racemase (EC 5.1.2.4), encoded by 575594_._3_._peg_._429.
- NAD + ACTN ⇌ NADH + H+ + DTYL in the cytosol. Acetoin:NAD+ oxidoreductase (EC 1.1.1.-, 1.1.1.304, 1.1.1.5), encoded by 575594_._3_._peg_._862.

Subsystem: Butanoate metabolism